A KEGG organism pathway
Organism: Bacillus licheniformis DSM 13 = ATCC 14580 (Prokaryotes > Bacteria > Bacilli > Bacillus)
Genes are placed on KEGG's reference pathway by orthology. The organism may not use every step.

## Reaction sequence 1
(1) ADP => dADP. dADP + Thioredoxin disulfide + H2O <=> Thioredoxin + ADP (R02017, EC 1.17.4.1). Catalysed by ribonucleoside-diphosphate reductase alpha chain: nrdE (BLi01966); ribonucleoside-diphosphate reductase beta chain: nrdF (BLi01967).
(2) dADP <=> dATP. ATP + dADP <=> ADP + dATP (R01137, EC 2.7.4.6). Catalysed by nucleoside-diphosphate kinase: ndk (BLi02408).
(3) New starting compound: GDP => dGDP. dGDP + Thioredoxin disulfide + H2O <=> GDP + Thioredoxin (R02019, EC 1.17.4.1). Catalysed by ribonucleoside-diphosphate reductase alpha chain: nrdE; ribonucleoside-diphosphate reductase beta chain: nrdF.
(4) dGDP <=> dGTP. ATP + dGDP <=> ADP + dGTP (R01857, EC 2.7.4.6). Catalysed by nucleoside-diphosphate kinase: ndk.
(5) New starting compound: CDP => dCDP. dCDP + Thioredoxin disulfide + H2O <=> Thioredoxin + CDP (R02024, EC 1.17.4.1). Catalysed by ribonucleoside-diphosphate reductase alpha chain: nrdE; ribonucleoside-diphosphate reductase beta chain: nrdF.
(6) dCDP <=> dCTP. ATP + dCDP <=> ADP + dCTP (R02326, EC 2.7.4.6). Catalysed by nucleoside-diphosphate kinase: ndk.
(7) New starting compound: UDP <=> dUDP. dUDP + Thioredoxin disulfide + H2O <=> Thioredoxin + UDP (R02018, EC 1.17.4.1). Catalysed by ribonucleoside-diphosphate reductase alpha chain: nrdE; ribonucleoside-diphosphate reductase beta chain: nrdF.
(8) dUDP <=> dUTP. ATP + dUDP <=> ADP + dUTP (R02331, EC 2.7.4.6). Catalysed by nucleoside-diphosphate kinase: ndk.

## Reaction sequence 2
(1) IMP => Xanthosine 5'-phosphate. IMP + NAD+ + H2O <=> Xanthosine 5'-phosphate + NADH + H+ (R01130, EC 1.1.1.205). Catalysed by IMP dehydrogenase: guaB (BLi00014).
(2) Xanthosine 5'-phosphate => GMP. ATP + Xanthosine 5'-phosphate + Ammonia <=> AMP + Diphosphate + GMP (R01230, EC 6.3.5.2). Catalysed by GMP synthase (glutamine-hydrolysing): guaA (BLi00686). Alternatively: ATP + Xanthosine 5'-phosphate + L-Glutamine + H2O <=> AMP + Diphosphate + GMP + L-Glutamate (R01231, EC 6.3.5.2). Catalysed by GMP synthase (glutamine-hydrolysing): guaA.
(3) GMP <=> GDP. ATP + GMP <=> ADP + GDP (R00332, EC 2.7.4.8). Catalysed by guanylate kinase: gmk (BLi01789).
(4) GDP <=> GTP. ATP + GDP <=> ADP + GTP (R00330, EC 2.7.4.6). Catalysed by nucleoside-diphosphate kinase: ndk.

## Reaction sequence 3
(1) UMP <=> UDP. ATP + UMP <=> ADP + UDP (R00158, EC 2.7.4.22). Catalysed by uridylate kinase: pyrH (BLi01872).
(2) UDP <=> UTP. ATP + UDP <=> ADP + UTP (R00156, EC 2.7.4.6). Catalysed by nucleoside-diphosphate kinase: ndk.
(3) UTP => CTP. ATP + UTP + Ammonia <=> ADP + Orthophosphate + CTP (R00571, EC 6.3.4.2). Catalysed by CTP synthase: pyrG (BLi03963). Alternatively: ATP + UTP + L-Glutamine + H2O <=> ADP + Orthophosphate + CTP + L-Glutamate (R00573, EC 6.3.4.2). Catalysed by CTP synthase: pyrG.
(4) CTP <=> CDP. ATP + CDP <=> ADP + CTP (R00570, EC 2.7.4.6). Catalysed by nucleoside-diphosphate kinase: ndk.

## Reaction sequence 4
(1) IMP => N6-(1,2-Dicarboxyethyl)-AMP. GTP + IMP + L-Aspartate <=> GDP + Orthophosphate + N6-(1,2-Dicarboxyethyl)-AMP (R01135, EC 6.3.4.4). Catalysed by adenylosuccinate synthase: purA (BLi04341).
(2) N6-(1,2-Dicarboxyethyl)-AMP => AMP. N6-(1,2-Dicarboxyethyl)-AMP <=> Fumarate + AMP (R01083, EC 4.3.2.2). Catalysed by adenylosuccinate lyase: purB (BLi00695).
(3) AMP <=> ADP. ATP + AMP <=> 2 ADP (R00127, EC 2.7.4.3). Catalysed by adenylate kinase: adk (BLi00154).
(4) ADP <=> ATP. ATP + NDP <=> ADP + Nucleoside triphosphate (R00331, EC 2.7.4.6). Catalysed by nucleoside-diphosphate kinase: ndk.

## Reaction sequence 5 (genes listed for only part of it)
(1) UDP <=> dUDP. Reaction R02018 (nrdE, nrdF), as in step 7 of reaction sequence 1.
(2) dUDP <=> dUTP. Reaction R02331 (ndk), as in step 8 of reaction sequence 1.
(3) dUTP => dUMP. Reaction R02100. No gene is listed for this step.
(4) dUMP => dTMP. dUMP + 5,10-Methylenetetrahydrofolate <=> Dihydrofolate + dTMP (R02101, EC 2.1.1.45). Catalysed by thymidylate synthase: thyA (BLi02029).
(5) dTMP => dTDP. ATP + dTMP <=> ADP + dTDP (R02094, EC 2.7.4.9). Catalysed by dTMP kinase: tmk (BLi00041).
(6) dTDP <=> dTTP. ATP + dTDP <=> ADP + dTTP (R02093, EC 2.7.4.6). Catalysed by nucleoside-diphosphate kinase: ndk.

## Reaction sequence 6 (genes listed for only part of it)
(1) AMP => IMP. Reaction R00181. No gene is listed for this step.
(2) IMP => Inosine. IMP + H2O <=> Inosine + Orthophosphate (R01126, EC 3.1.3.5). Catalysed by 2',3'-cyclic-nucleotide 2'-phosphodiesterase / 3'-nucleotidase / 5'-nucleotidase: yfkN (BLi00814).
(3) From the substrate of step 1: AMP => Adenosine. AMP + H2O <=> Adenosine + Orthophosphate (R00183, EC 3.1.3.5). Catalysed by 2',3'-cyclic-nucleotide 2'-phosphodiesterase / 3'-nucleotidase / 5'-nucleotidase: yfkN.
(4) Adenosine => Inosine. Adenosine + H2O <=> Inosine + Ammonia (R01560, EC 3.5.4.4). Catalysed by purine-nucleoside/S-methyl-5'-thioadenosine phosphorylase / adenosine deaminase: ylmD (BLi01756).
(5) Inosine <=> Hypoxanthine. Inosine + Orthophosphate <=> Hypoxanthine + alpha-D-Ribose 1-phosphate (R01863, EC 2.4.2.1). Catalysed by purine-nucleoside phosphorylase: pupG (BLi02499); purine-nucleoside phosphorylase: deoD (BLi02285); purine-nucleoside/S-methyl-5'-thioadenosine phosphorylase / adenosine deaminase: ylmD.
(6) Hypoxanthine => Xanthine. Reaction R01768 or R01769. No gene is listed for this step.
(7) Xanthine => Urate. Reaction R02103 or R02107. No gene is listed for this step.

## Reaction sequence 7 (genes listed for only part of it)
(1) GMP => Guanosine. GMP + H2O <=> Guanosine + Orthophosphate (R01227, EC 3.1.3.5). Catalysed by 2',3'-cyclic-nucleotide 2'-phosphodiesterase / 3'-nucleotidase / 5'-nucleotidase: yfkN.
(2) Guanosine <=> Guanine. Guanosine + Orthophosphate <=> Guanine + alpha-D-Ribose 1-phosphate (R02147, EC 2.4.2.1). Catalysed by purine-nucleoside phosphorylase: pupG; purine-nucleoside phosphorylase: deoD; purine-nucleoside/S-methyl-5'-thioadenosine phosphorylase / adenosine deaminase: ylmD.
(3) Guanine => Xanthine. Guanine + H2O <=> Xanthine + Ammonia (R01676, EC 3.5.4.3). Catalysed by guanine deaminase: guaD (BLi01418).
(4) Xanthine => Urate. Reaction R02103 or R02107. No gene is listed for this step.

## Further reactions
  AMP => Adenine. AMP + H2O <=> Adenine + D-Ribose 5-phosphate (R00182, EC 3.2.2.4). Catalysed by pyrimidine/purine-5'-nucleotide nucleosidase: yvdD (BLi03711).
  Adenine <=> AMP. AMP + Diphosphate <=> Adenine + 5-Phospho-alpha-D-ribose 1-diphosphate (R00190, EC 2.4.2.7). Catalysed by adenine phosphoribosyltransferase: apt (BLi02888).
  Adenine => Hypoxanthine. Adenine + H2O <=> Hypoxanthine + Ammonia (R01244, EC 3.5.4.2). Catalysed by adenine deaminase: yerA (BLi00711), adeC (BLi01667).
  Hypoxanthine => IMP. IMP + Diphosphate <=> Hypoxanthine + 5-Phospho-alpha-D-ribose 1-diphosphate (R01132, EC 2.4.2.8). Catalysed by hypoxanthine phosphoribosyltransferase: hprT (BLi00084).
  GMP => IMP. IMP + Ammonia + NADP+ <=> GMP + NADPH + H+ (R01134, EC 1.7.1.7). Catalysed by GMP reductase: guaC (BLi01200).
  Deoxyguanosine => dGMP. ATP + Deoxyguanosine <=> ADP + dGMP (R01967, EC 2.7.1.113). Catalysed by deoxyguanosine kinase: dgk (BLi00024).
  dGMP => Deoxyguanosine. dGMP + H2O <=> Deoxyguanosine + Orthophosphate (R01968, EC 3.1.3.5). Catalysed by 2',3'-cyclic-nucleotide 2'-phosphodiesterase / 3'-nucleotidase / 5'-nucleotidase: yfkN.
  Deoxyguanosine <=> Guanine. Deoxyguanosine + Orthophosphate <=> Guanine + 2-Deoxy-D-ribose 1-phosphate (R01969, EC 2.4.2.1). Catalysed by purine-nucleoside phosphorylase: pupG; purine-nucleoside phosphorylase: deoD.
  Guanine => GMP. GMP + Diphosphate <=> Guanine + 5-Phospho-alpha-D-ribose 1-diphosphate (R01229, EC 2.4.2.22, 2.4.2.8). Catalysed by hypoxanthine phosphoribosyltransferase: hprT; xanthine phosphoribosyltransferase: xpt (BLi02348).
  dGMP <=> dGDP. ATP + dGMP <=> ADP + dGDP (R02090, EC 2.7.4.8). Catalysed by guanylate kinase: gmk.
  CMP => Cytosine. CMP + H2O <=> Cytosine + D-Ribose 5-phosphate (R00510, EC 3.2.2.10). Catalysed by pyrimidine/purine-5'-nucleotide nucleosidase: yvdD.
  Uracil => UMP. UMP + Diphosphate <=> Uracil + 5-Phospho-alpha-D-ribose 1-diphosphate (R00966, EC 2.4.2.9). Catalysed by uracil phosphoribosyltransferase: upp (BLi03934); pyrimidine operon attenuation protein / uracil phosphoribosyltransferase: pyrR (BLi01767).
  UMP => Uridine. UMP + H2O <=> Uridine + Orthophosphate (R00963, EC 3.1.3.5). Catalysed by 2',3'-cyclic-nucleotide 2'-phosphodiesterase / 3'-nucleotidase / 5'-nucleotidase: yfkN.
  Uridine => UMP. ATP + Uridine <=> ADP + UMP (R00964, EC 2.7.1.48). Catalysed by uridine kinase: udk (BLi02861).
  UMP => Uracil. UMP + H2O <=> Uracil + D-Ribose 5-phosphate (R12955, EC 3.2.2.10). Catalysed by pyrimidine/purine-5'-nucleotide nucleosidase: yvdD.
  Uridine => UMP. GTP + Uridine <=> GDP + UMP (R00968, EC 2.7.1.48). Catalysed by uridine kinase: udk.
  Uridine <=> Uracil. Uridine + Orthophosphate <=> Uracil + alpha-D-Ribose 1-phosphate (R01876, EC 2.4.2.2). Catalysed by pyrimidine-nucleoside phosphorylase: pdp (BLi04227).
  CMP => Cytidine. CMP + H2O <=> Cytidine + Orthophosphate (R00511, EC 3.1.3.5). Catalysed by 2',3'-cyclic-nucleotide 2'-phosphodiesterase / 3'-nucleotidase / 5'-nucleotidase: yfkN.
  Cytidine => CMP. ATP + Cytidine <=> ADP + CMP (R00513, EC 2.7.1.48). Catalysed by uridine kinase: udk.
  CMP <=> CDP. ATP + CMP <=> ADP + CDP (R00512, EC 2.7.4.25). Catalysed by CMP/dCMP kinase: cmk (BLi02428).
  Cytidine => CMP. GTP + Cytidine <=> GDP + CMP (R00517, EC 2.7.1.48). Catalysed by uridine kinase: udk.
  Cytidine => Uridine. Cytidine + H2O <=> Uridine + Ammonia (R01878, EC 3.5.4.5). Catalysed by cytidine deaminase: BLi02252, cdd (BLi02721).
  Cytidine <=> Cytosine. Cytidine + Orthophosphate <=> Cytosine + alpha-D-Ribose 1-phosphate (R02296, EC 2.4.2.2). Catalysed by pyrimidine-nucleoside phosphorylase: pdp.
  dCMP => dUMP. dCMP + H2O <=> dUMP + Ammonia (R01663, EC 3.5.4.12). Catalysed by dCMP deaminase: comEB (BLi02751).
  dUMP => dUDP. ATP + dUMP <=> ADP + dUDP (R02098, EC 2.7.4.9). Catalysed by dTMP kinase: tmk.
  dUMP => Deoxyuridine. dUMP + H2O <=> Deoxyuridine + Orthophosphate (R02102, EC 3.1.3.5). Catalysed by 2',3'-cyclic-nucleotide 2'-phosphodiesterase / 3'-nucleotidase / 5'-nucleotidase: yfkN.
  Deoxyuridine => dUMP. ATP + Deoxyuridine <=> ADP + dUMP (R02099, EC 2.7.1.21). Catalysed by thymidine kinase: tdk (BLi03954).
  dCMP => Deoxycytidine. dCMP + H2O <=> Deoxycytidine + Orthophosphate (R01664, EC 3.1.3.5). Catalysed by 2',3'-cyclic-nucleotide 2'-phosphodiesterase / 3'-nucleotidase / 5'-nucleotidase: yfkN.
  Deoxycytidine => dCMP. ATP + Deoxycytidine <=> ADP + dCMP (R01666, EC 2.7.1.74). Catalysed by deoxyadenosine/deoxycytidine kinase: dck (BLi00023).
  dCMP <=> dCDP. ATP + dCMP <=> ADP + dCDP (R01665, EC 2.7.4.25). Catalysed by CMP/dCMP kinase: cmk.
  Deoxycytidine => Deoxyuridine. Deoxycytidine + H2O <=> Deoxyuridine + Ammonia (R02485, EC 3.5.4.5). Catalysed by cytidine deaminase: BLi02252, cdd.
  dTMP => Thymidine. dTMP + H2O <=> Thymidine + Orthophosphate (R01569, EC 3.1.3.5). Catalysed by 2',3'-cyclic-nucleotide 2'-phosphodiesterase / 3'-nucleotidase / 5'-nucleotidase: yfkN.
  Thymidine => dTMP. ATP + Thymidine <=> ADP + dTMP (R01567, EC 2.7.1.21). Catalysed by thymidine kinase: tdk.
  dTMP => Thymine. dTMP + H2O <=> Thymine + 2-Deoxy-D-ribose 1-phosphate (R12956, EC 3.2.2.10). Catalysed by pyrimidine/purine-5'-nucleotide nucleosidase: yvdD.
  Thymidine <=> Thymine. Thymidine + Orthophosphate <=> Thymine + 2-Deoxy-D-ribose 1-phosphate (R01570, EC 2.4.2.2). Catalysed by pyrimidine-nucleoside phosphorylase: pdp.
  dTTP => dTMP. dTTP + H2O <=> dTMP + Diphosphate (R11323, EC 3.6.1.-). Catalysed by nucleoside triphosphate pyrophosphatase: maf (BLi02934).
  Inosine => Hypoxanthine. Inosine + H2O <=> Hypoxanthine + D-Ribose (R01770, EC 3.2.2.1). Catalysed by purine nucleosidase: BLi00740.
  Adenosine => Adenine. Adenosine + H2O <=> Adenine + D-Ribose (R01245, EC 3.2.2.1). Catalysed by purine nucleosidase: BLi00740.
  Adenosine <=> Adenine. Adenosine + Orthophosphate <=> Adenine + alpha-D-Ribose 1-phosphate (R01561, EC 2.4.2.1). Catalysed by purine-nucleoside phosphorylase: pupG; purine-nucleoside phosphorylase: deoD; purine-nucleoside/S-methyl-5'-thioadenosine phosphorylase / adenosine deaminase: ylmD.
  Xanthine => Xanthosine 5'-phosphate. Xanthosine 5'-phosphate + Diphosphate <=> Xanthine + 5-Phospho-alpha-D-ribose 1-diphosphate (R02142, EC 2.4.2.22, 2.4.2.8). Catalysed by hypoxanthine phosphoribosyltransferase: hprT; xanthine phosphoribosyltransferase: xpt.
  Xanthosine 5'-phosphate => Xanthosine. Xanthosine 5'-phosphate + H2O <=> Xanthosine + Orthophosphate (R02719, EC 3.1.3.5). Catalysed by 2',3'-cyclic-nucleotide 2'-phosphodiesterase / 3'-nucleotidase / 5'-nucleotidase: yfkN.
  Xanthosine => Xanthine. Xanthosine + H2O <=> Xanthine + D-Ribose (R02143, EC 3.2.2.1). Catalysed by purine nucleosidase: BLi00740.
  Xanthosine <=> Xanthine. Xanthosine + Orthophosphate <=> Xanthine + alpha-D-Ribose 1-phosphate (R02297, EC 2.4.2.1). Catalysed by purine-nucleoside phosphorylase: pupG; purine-nucleoside phosphorylase: deoD.
  ATP => dATP. ATP + Formate <=> dATP + CO2 + H2O (R11634, EC 1.1.98.6). Catalysed by ribonucleoside-triphosphate reductase (formate): nrdD (BLi03824).
  GTP => dGTP. GTP + Formate <=> dGTP + CO2 + H2O (R11633, EC 1.1.98.6). Catalysed by ribonucleoside-triphosphate reductase (formate): nrdD.
  UTP => UMP. UTP + H2O <=> UMP + Diphosphate (R00662, EC 3.6.1.-). Catalysed by nucleoside triphosphate pyrophosphatase: maf.
  UTP => dUTP. UTP + Formate <=> dUTP + CO2 + H2O (R11635, EC 1.1.98.6). Catalysed by ribonucleoside-triphosphate reductase (formate): nrdD.
  CTP => CMP. CTP + H2O <=> CMP + Diphosphate (R00515, EC 3.6.1.-). Catalysed by nucleoside triphosphate pyrophosphatase: maf.
  CTP => dCTP. CTP + Formate <=> dCTP + CO2 + H2O (R11636, EC 1.1.98.6). Catalysed by ribonucleoside-triphosphate reductase (formate): nrdD.
  Guanosine => Guanine. Guanosine + H2O <=> Guanine + D-Ribose (R01677, EC 3.2.2.1). Catalysed by purine nucleosidase: BLi00740.
  XTP => Xanthosine 5'-phosphate. XTP + H2O <=> Xanthosine 5'-phosphate + Diphosphate (R02720, EC 3.6.1.66). Catalysed by XTP/dITP diphosphohydrolase: ysnA (BLi02984).
  dIDP <=> dITP. ATP + dIDP <=> ADP + dITP (R03530, EC 2.7.4.6). Catalysed by nucleoside-diphosphate kinase: ndk.
  dITP => 2'-Deoxyinosine 5'-phosphate. dITP + H2O <=> 2'-Deoxyinosine 5'-phosphate + Diphosphate (R03531, EC 3.6.1.66). Catalysed by XTP/dITP diphosphohydrolase: ysnA.
  2'-Deoxyinosine 5'-phosphate => Deoxyinosine. 2'-Deoxyinosine 5'-phosphate + H2O <=> Deoxyinosine + Orthophosphate (R12958, EC 3.1.3.5). Catalysed by 2',3'-cyclic-nucleotide 2'-phosphodiesterase / 3'-nucleotidase / 5'-nucleotidase: yfkN.
  Deoxyinosine <=> Hypoxanthine. Deoxyinosine + Orthophosphate <=> Hypoxanthine + 2-Deoxy-D-ribose 1-phosphate (R02748, EC 2.4.2.1). Catalysed by purine-nucleoside phosphorylase: pupG; purine-nucleoside phosphorylase: deoD.
  IDP <=> ITP. ATP + IDP <=> ADP + ITP (R00722, EC 2.7.4.6). Catalysed by nucleoside-diphosphate kinase: ndk.
  dAMP <=> dADP. ATP + dAMP <=> ADP + dADP (R01547, EC 2.7.4.3). Catalysed by adenylate kinase: adk.
  dAMP => Deoxyadenosine. dAMP + H2O <=> Deoxyadenosine + Orthophosphate (R02088, EC 3.1.3.5). Catalysed by 2',3'-cyclic-nucleotide 2'-phosphodiesterase / 3'-nucleotidase / 5'-nucleotidase: yfkN.
  Deoxyadenosine => dAMP. ATP + Deoxyadenosine <=> ADP + dAMP (R02089, EC 2.7.1.76). Catalysed by deoxyadenosine/deoxycytidine kinase: dck.
  Deoxyadenosine <=> Adenine. Deoxyadenosine + Orthophosphate <=> Adenine + 2-Deoxy-D-ribose 1-phosphate (R02557, EC 2.4.2.1). Catalysed by purine-nucleoside phosphorylase: pupG; purine-nucleoside phosphorylase: deoD.

This pathway is Nucleotide metabolism - Bacillus licheniformis DSM 13 = ATCC 14580.
KEGG pathway bld01232
Class: Pathway map

## Modules complete in this genome
  Adenine ribonucleotide biosynthesis, IMP => ADP,ATP (M00049)
  Guanine ribonucleotide biosynthesis, IMP => GDP,GTP (M00050)
  Pyrimidine ribonucleotide biosynthesis, UMP => UDP/UTP,CDP/CTP (M00052)
  Deoxyribonucleotide biosynthesis, ADP/GDP/CDP/UDP => dATP/dGTP/dCTP/dUTP (M00053)
